One subsystem of EMBL GEMs Veillonella parvula DSM 2008, a genome-scale metabolic model of Veillonella parvula DSM 2008: 23 reactions and 6 genes.
The model file names no subsystems; reactions are grouped by the subsystem or pathway that their identifiers have in BiGG, VMH, KEGG or MetaCyc, so a group may be only a fragment of its pathway.

1. Acetyl-CoA C-acyltransferase (decanoyl-CoA) (r), EC 2.3.1.9
   3-Oxododecanoyl-CoA + Coenzyme A -> Acetyl-CoA + Decanoyl-CoA (n-C10:0CoA)  (cytosol)
   Genes: CKV63_RS03315 [WP_012864157_1]

2. Acetyl-CoA C-acetyltransferase, EC 2.3.1.9
   2 Acetyl-CoA <-> Acetoacetyl-CoA + Coenzyme A  (cytosol)
   Genes: CKV63_RS03315 [WP_012864157_1]

3. Acetyl-CoA C-acyltransferase (butanoyl-CoA) (r), EC 2.3.1.9
   Acetyl-CoA + Butanoyl-CoA <-> 3-Oxohexanoyl-CoA + Coenzyme A  (cytosol)
   Genes: CKV63_RS03315 [WP_012864157_1]

4. Acetyl-CoA C-acyltransferase (hexanoyl-CoA) (r), EC 2.3.1.9
   Acetyl-CoA + Hexanoyl-CoA (n-C6:0CoA) <-> 3-Oxooctanoyl-CoA + Coenzyme A  (cytosol)
   Genes: CKV63_RS03315 [WP_012864157_1]

5. Acetyl-CoA C-acyltransferase (octanoyl-CoA) (r), EC 2.3.1.9
   Acetyl-CoA + Octanoyl-CoA (n-C8:0CoA) <-> 3-Oxodecanoyl-CoA + Coenzyme A  (cytosol)
   Genes: CKV63_RS03315 [WP_012864157_1]

6. Acetyl-CoA C-acyltransferase (dodecanoyl-CoA) (r), EC 2.3.1.9
   Acetyl-CoA + Dodecanoyl-CoA (n-C12:0CoA) <-> 3-Oxotetradecanoyl-CoA + Coenzyme A  (cytosol)
   Genes: CKV63_RS03315 [WP_012864157_1]

7. Acetyl-CoA C-acyltransferase (tetradecanoyl-CoA) (r), EC 2.3.1.9
   Acetyl-CoA + Tetradecanoyl-CoA (n-C14:0CoA) <-> 3-Oxohexadecanoyl-CoA + Coenzyme A  (cytosol)
   Genes: CKV63_RS03315 [WP_012864157_1]

8. Acetyl-CoA carboxylase, EC 6.4.1.2
   Acetyl-CoA + ATP + Bicarbonate -> ADP + H+ + Malonyl-CoA + Phosphate  (cytosol)

9. Malonyl-CoA-ACP transacylase, EC 2.3.1.86
   Acyl carrier protein + Malonyl-CoA <-> Coenzyme A + Malonyl-[acyl-carrier protein]  (cytosol)
   Genes: fabD [WP_004693437_1] or (fabD [WP_004693437_1] and CKV63_RS03565 [WP_004693441_1])

10. Beta-ketoacyl-ACP synthase, EC 2.3.1.86
   Acetyl-ACP + H+ + Malonyl-[acyl-carrier protein] -> Acyl carrier protein + Acetoacetyl-ACP + CO2  (cytosol)
   Genes: fabF [WP_004693446_1] or CKV63_RS03545 [WP_012864189_1]

11. Acetyl-CoA ACP transacylase, EC 2.3.1.86
   Acyl carrier protein + Acetyl-CoA <-> Acetyl-ACP + Coenzyme A  (cytosol)
   Genes: fabF [WP_004693446_1] or CKV63_RS03545 [WP_012864189_1]

12. Beta-ketoacyl-ACP synthase (2), EC 2.3.1.180
   Acetyl-CoA + H+ + Malonyl-[acyl-carrier protein] -> Acetoacetyl-ACP + CO2 + Coenzyme A  (cytosol)
   Genes: fabF [WP_004693446_1] or CKV63_RS03545 [WP_012864189_1]

13. Malonyl-ACP decarboxylase, EC 4.1.1.87
   H+ + Malonyl-[acyl-carrier protein] -> Acetyl-ACP + CO2  (cytosol)
   Genes: fabF [WP_004693446_1] or CKV63_RS03545 [WP_012864189_1]

14. Acyl-CoA dehydrogenase (decanoyl-CoA), EC 1.3.99.3
   Decanoyl-CoA (n-C10:0CoA) + Flavin adenine dinucleotide oxidized <-> Trans-Dec-2-enoyl-CoA + Flavin adenine dinucleotide reduced  (cytosol)

15. 3-hydroxyacyl-CoA dehydratase (3-hydroxydecanoyl-CoA), EC 4.2.1.74
   (S)-3-Hydroxydecanoyl-CoA <-> Trans-Dec-2-enoyl-CoA + H2O  (cytosol)
   Genes: fabM [WP_012864749_1]

16. 3-cis-2-trans-enoyl-CoA isomerase, EC 5.3.3.8
   Tetradecenoyl-CoA (n-C14:1CoA) <-> Trans-Tetradec-2-enoyl-CoA  (cytosol)
   Genes: fabM [WP_012864749_1]

17. 3-hydroxyacyl-CoA dehydratase (3-hydroxytetradecanoyl-CoA), EC 4.2.1.74
   (S)-3-Hydroxytetradecanoyl-CoA <-> H2O + Trans-Tetradec-2-enoyl-CoA  (cytosol)
   Genes: fabM [WP_012864749_1]

18. 3-cis-2-trans-enoyl-CoA isomerase, EC 5.3.3.8
   Hexadecenoyl-CoA (n-C16:1CoA) <-> Trans-Hexadec-2-enoyl-CoA  (cytosol)
   Genes: fabM [WP_012864749_1]

19. 3-hydroxyacyl-CoA dehydratase (3-hydroxyhexadecanoyl-CoA), EC 4.2.1.74
   (S)-3-Hydroxyhexadecanoyl-CoA <-> H2O + Trans-Hexadec-2-enoyl-CoA  (cytosol)
   Genes: fabM [WP_012864749_1]

20. 3-cis-2-trans-enoyl-CoA isomerase, EC 5.3.3.8
   Octadecenoyl-CoA (n-C18:1CoA) <-> Trans-Octadec-2-enoyl-CoA  (cytosol)
   Genes: fabM [WP_012864749_1]

21. 3-hydroxyacyl-CoA dehydratase (3-hydroxyoctadecanoyl-CoA), EC 4.2.1.134
   (S)-3-Hydroxyoctadecanoyl-CoA <-> H2O + Trans-Octadec-2-enoyl-CoA  (cytosol)
   Genes: fabM [WP_012864749_1]

22. 3-hydroxyacyl-CoA dehydratase (3-hydroxybutanoyl-CoA), EC 4.2.1.55
   (S)-3-Hydroxybutanoyl-CoA <-> Crotonoyl-CoA + H2O  (cytosol)
   Genes: fabM [WP_012864749_1]

23. 3-hydroxyacyl-CoA dehydratase (3-hydroxyhexanoyl-CoA), EC 4.2.1.74
   (S)-3-Hydroxyhexanoyl-CoA <-> H2O + Trans-Hex-2-enoyl-CoA  (cytosol)
   Genes: fabM [WP_012864749_1]

Genes: CKV63_RS03315, fabF, CKV63_RS03545, fabM, fabD, CKV63_RS03565

Subsystem: Membrane Lipid Metabolism